Alternate Carbon Metabolism in an organism or community that the file does not name
Subsystem of R_hominis (behzadk/ParaGEM), a genome-scale metabolic model of an organism or community that the file does not name. It holds 89 reactions and 72 genes.
The model file names no subsystems; reactions are grouped by the subsystem or pathway that their identifiers have in BiGG, VMH, KEGG or MetaCyc, so a group may be only a fragment of its pathway.

1. S-Propane-1,2-diol facilitated transport
   (S)-Propane-1,2-diol [extracellular space] <-> (S)-Propane-1,2-diol [cytosol]

2. Lacaldehyde reductase (S-propane-1,2-diol forming), EC 1.1.1.77
   H+ + L-Lactaldehyde + NADH <-> (S)-Propane-1,2-diol + NAD+  (cytosol)
   Genes: AEN95660_1

3. 5-dehydro-D-gluconate reductase, EC 1.1.1.69
   5-Dehydro-D-gluconate + H+ + NADPH <-> D-Gluconate + NADP+  (cytosol)
   Genes: AEN95937_1 or AEN96753_1

4. Arabinose-5-phosphate isomerase, EC 5.3.1.13
   D-Ribulose 5-phosphate <-> D-Arabinose 5-phosphate  (cytosol)

5. Arbutin 6-phosphate glucohydrolase, EC 3.2.1.86
   Arbutin 6-phosphate + H2O -> D-Glucose 6-phosphate + Hydroquinone  (cytosol)
   Genes: AEN95810_1 or AEN97245_1

6. Phosphoglucomutase, EC 5.4.2.5
   D-Glucose 1-phosphate <-> D-Glucose 6-phosphate  (cytosol)
   Genes: AEN96156_1 or AEN96968_1 or AEN97417_1 or AEN98052_1

7. Alpha,alpha-trehalose-phosphate synthase (UDP-forming), EC 2.4.1.15
   D-Glucose 6-phosphate + UDPglucose -> H+ + Alpha,alpha'-Trehalose 6-phosphate + UDP  (cytosol)

8. Trehalose-6-phosphate hydrolase, EC 3.2.1.93
   H2O + Alpha,alpha'-Trehalose 6-phosphate -> D-Glucose 6-phosphate + D-Glucose  (cytosol)
   Genes: AEN95371_1

9. Alcohol dehydrogenase (methanol), EC 1.1.1.244
   Methanol + NAD+ <-> Formaldehyde + H+ + NADH  (cytosol)
   Genes: AEN96982_1

10. Alcohol dehydrogenase (glycerol), EC 1.1.1.72
   D-Glyceraldehyde + H+ + NADH <-> Glycerol + NAD+  (cytosol)
   Genes: AEN96982_1

11. Glycerol kinase, EC 2.7.1.30
   ATP + Glycerol -> ADP + Glycerol 3-phosphate + H+  (cytosol)
   Genes: AEN95387_1 or AEN95657_1

12. Glycerol-3-phosphate dehydrogenase (NADP), EC 1.1.1.94
   Glycerol 3-phosphate + NADP+ <-> Dihydroxyacetone phosphate + H+ + NADPH  (cytosol)
   Genes: AEN97051_1

13. Rhamnulose-1-phosphate aldolase, EC 4.1.2.19
   L-Rhamnulose 1-phosphate <-> Dihydroxyacetone phosphate + L-Lactaldehyde  (cytosol)
   Genes: AEN96334_1

14. Tagatose-bisphosphate aldolase, EC 4.1.2.40
   D-Tagatose 1,6-biphosphate <-> Dihydroxyacetone phosphate + Glyceraldehyde 3-phosphate  (cytosol)

15. Glycerol-3-phosphatase, EC 3.1.3.21
   Glycerol 3-phosphate + H2O -> Glycerol + Phosphate  (cytosol)
   Genes: AEN95184_1

16. Alcohol dehydrogenase (butanol), EC 1.1.1, 1.1.1.-
   NAD+ + Butanol <-> Butanal + H+ + NADH  (cytosol)
   Genes: AEN96982_1

17. Altronate hydrolase, EC 4.2.1.7
   D-Altronate -> 2-Dehydro-3-deoxy-D-gluconate + H2O  (cytosol)
   Genes: AEN96754_1

18. 2-dehydro-3-deoxygluconokinase, EC 2.7.1.45
   2-Dehydro-3-deoxy-D-gluconate + ATP -> 2-Dehydro-3-deoxy-D-gluconate 6-phosphate + ADP + H+  (cytosol)
   Genes: AEN95979_1

19. N-acetyl-D-mannosamine kinase, EC 2.7.1.60
   N-Acetyl-D-mannosamine + ATP -> N-Acetyl-D-mannosamine 6-phosphate + ADP + H+  (cytosol)
   Genes: AEN95617_1

20. N-acetylmannosamine 6-phosphate epimerase, EC 5.1.3.9
   N-Acetyl-D-mannosamine 6-phosphate <-> N-Acetyl-D-glucosamine 6-phosphate  (cytosol)

21. N-acetylglucosamine-6-phosphate deacetylase, EC 3.5.1.25
   N-Acetyl-D-glucosamine 6-phosphate + H2O -> Acetate + D-Glucosamine 6-phosphate  (cytosol)
   Genes: AEN97408_1

22. Glucosamine-6-phosphate deaminase, EC 3.5.99.6
   D-Glucosamine 6-phosphate + H2O -> D-Fructose 6-phosphate + Ammonium  (cytosol)
   Genes: AEN97409_1

23. D-fructose 6-phosphate phosphatase
   D-Fructose 6-phosphate + H2O -> D-Fructose + Phosphate  (cytosol)
   Genes: AEN95184_1

24. Hexokinase (D-fructose:ATP), EC 2.7.1.4
   ATP + D-Fructose -> ADP + D-Fructose 6-phosphate + H+  (cytosol)
   Genes: AEN96084_1

25. Mannose-6-phosphate isomerase, EC 5.3.1.8
   D-Mannose 6-phosphate <-> D-Fructose 6-phosphate  (cytosol)
   Genes: AEN97393_1 or AEN97570_1

26. L-fucose isomerase, EC 5.3.1.3
   D Arabinose <-> D-Ribulose  (cytosol)
   Genes: AEN96658_1

27. L-arabinose isomerase, EC 5.3.1.4
   L-Arabinose <-> L-Ribulose  (cytosol)
   Genes: AEN96324_1

28. L-ribulokinase (L-ribulose), EC 2.7.1.16
   ATP + L-Ribulose -> ADP + H+ + L-Ribulose 5-phosphate  (cytosol)
   Genes: AEN96323_1

29. L-ribulose-phosphate 4-epimerase, EC 5.1.3.4
   L-Ribulose 5-phosphate <-> D-Xylulose 5-phosphate  (cytosol)
   Genes: AEN96329_1

30. Arginine deiminase, EC 3.5.3.6
   L-Arginine + H2O -> L-Citrulline + Ammonium  (cytosol)

31. 6-phospho-beta-glucosidase
   H2O + 6pgg c -> D-Glucose 6-phosphate + D-Glucose  (cytosol)
   Genes: AEN95810_1

32. 3,5-cyclic-nucleotide phosphodiesterase
   H2O + Cyclic diguanosine monophosphate -> H+ + 5-Phosphoguanylyl(3->5)guanosine  (cytosol)
   Genes: AEN95321_1 or AEN95395_1 or AEN95792_1 or AEN95827_1 or AEN96102_1 or AEN96272_1 or AEN96299_1 or AEN96391_1 or AEN96835_1

33. Fatty acid oxidation (Butanoyl-CoA )
   Butanoyl-CoA + FAD + H2O + NAD+ -> Acetoacetyl-CoA + FADH2 + H+ + NADH  (cytosol)

34. Beta-fructofuranosidase, EC 3.2.1.26
   H2O + Sucrose 6-phosphate -> D-Fructose + D-Glucose 6-phosphate  (cytosol)
   Genes: AEN96920_1

35. Fructose-1-phosphate kinase, EC 2.7.1.56
   ATP + D-Fructose 1-phosphate -> ADP + D-Fructose 1,6-bisphosphate + H+  (cytosol)
   Genes: AEN98307_1

36. A-galactosidase (melibiose), EC 3.2.1.22
   H2O + Melibiose -> D-Galactose + D-Glucose  (cytosol)
   Genes: AEN95170_1 or AEN96404_1 or AEN97404_1 or AEN98103_1

37. Galactokinase, EC 2.7.1.6
   ATP + D-Galactose <-> ADP + Alpha-D-Galactose 1-phosphate + H+  (cytosol)
   Genes: AEN97297_1

38. UDPglucose--hexose-1-phosphate uridylyltransferase, EC 2.7.7.12
   Alpha-D-Galactose 1-phosphate + UDPglucose <-> D-Glucose 1-phosphate + UDPgalactose  (cytosol)

39. Maltodextrin phosphorylase (maltopentaose), EC 2.4.1.1
   Maltopentaose + Phosphate <-> D-Glucose 1-phosphate + Maltotetraose  (cytosol)
   Genes: AEN95921_1

40. Maltodextrin phosphorylase (maltohexaose), EC 2.4.1.1
   Maltohexaose + Phosphate <-> D-Glucose 1-phosphate + Maltopentaose  (cytosol)
   Genes: AEN95921_1

41. Maltodextrin phosphorylase (maltoheptaose), EC 2.4.1.1
   Maltoheptaose + Phosphate <-> D-Glucose 1-phosphate + Maltohexaose  (cytosol)
   Genes: AEN95921_1

42. Amylomaltase (maltohexaose), EC 2.4.1.25
   Maltose + Maltohexaose -> D-Glucose + Maltoheptaose  (cytosol)
   Genes: AEN96444_1

43. Maltodextrin glucosidase (maltoheptaose), EC 3.2.1.20
   H2O + Maltoheptaose -> D-Glucose + Maltohexaose  (cytosol)
   Genes: AEN95170_1 or AEN98103_1

44. Maltodextrin glucosidase (maltohexaose), EC 3.2.1.20
   H2O + Maltohexaose -> D-Glucose + Maltopentaose  (cytosol)
   Genes: AEN95170_1 or AEN98103_1

45. Amylomaltase (maltopentaose), EC 2.4.1.25
   Maltose + Maltopentaose -> D-Glucose + Maltohexaose  (cytosol)
   Genes: AEN96444_1

46. Maltodextrin glucosidase (maltopentaose), EC 3.2.1.74
   H2O + Maltopentaose -> D-Glucose + Maltotetraose  (cytosol)
   Genes: AEN95170_1 or AEN98103_1

47. Amylomaltase (maltotetraose), EC 2.4.1.25
   Maltose + Maltotetraose -> D-Glucose + Maltopentaose  (cytosol)
   Genes: AEN96444_1

48. Maltodextrin glucosidase (maltotetraose)
   H2O + Maltotetraose -> D-Glucose + Maltotriose  (cytosol)
   Genes: AEN95170_1 or AEN98103_1

49. Amylomaltase (maltotriose), EC 2.4.1.25
   Maltose + Maltotriose -> D-Glucose + Maltotetraose  (cytosol)
   Genes: AEN96444_1

50. Maltodextrin glucosidase (maltotriose), EC 3.2.1.20
   H2O + Maltotriose -> D-Glucose + Maltose  (cytosol)
   Genes: AEN95170_1 or AEN98103_1

51. UDPglucose 4-epimerase, EC 5.1.3.2
   UDPglucose <-> UDPgalactose  (cytosol)
   Genes: AEN95266_1 or AEN96818_1 or AEN97553_1 or AEN97567_1

52. Glycolate oxidase
   2-Demethylmenaquinone 8 + Glycolate -> 2-Demethylmenaquinol 8 + Glyoxylate  (cytosol)

53. Glucuronate isomerase (D-glucuronate), EC 5.3.1.12
   D-Glucuronate <-> D-Fructuronate  (cytosol)
   Genes: AEN96758_1

54. Mannonate oxidoreductase, EC 1.1.1.57
   D-Mannonate + NAD+ <-> D-Fructuronate + H+ + NADH  (cytosol)
   Genes: AEN95365_1

55. Glucuronate isomerase (D-galacturonate), EC 5.3.1.12
   D-Galacturonate <-> D-Tagaturonate  (cytosol)
   Genes: AEN96758_1

56. Tagaturonate reductase, EC 1.1.1.58
   D-Altronate + NAD+ <-> H+ + NADH + D-Tagaturonate  (cytosol)
   Genes: AEN96755_1

57. L-idonate 5-dehydrogenase, EC 1.1.1.366
   5-Dehydro-D-gluconate + H+ + NADH <-> L-Idonate + NAD+  (cytosol)

58. Ketoinositol reductase
   Myo-Inositol + NADP+ <-> H+ + NADPH + 2-Inosose  (cytosol)

59. B-galactosidase, EC 3.2.1.23
   H2O + Lactose -> D-Galactose + D-Glucose  (cytosol)
   Genes: AEN96270_1 or AEN97299_1 or AEN97308_1

60. B-galactosidase, EC 3.2.1.23
   H2O + Lactose -> D-Galactose + D-Glucose  (periplasm)
   Genes: AEN96270_1

61. Lyxose isomerase, EC 5.3.1.-
   L-Lyxose -> L-Xylulose  (cytosol)
   Genes: AEN96333_1

62. L-xylulokinase, EC 2.7.1.53
   ATP + L-Xylulose -> ADP + H+ + L-Xylulose 5-phosphate  (cytosol)

63. L-xylulose 5-phosphate 3-epimerase, EC 5.1.3.22
   L-Xylulose 5-phosphate -> L-Ribulose 5-phosphate  (cytosol)
   Genes: AEN96329_1

64. Methylisocitrate lyase, EC 4.1.3.30
   Methylisocitrate <-> Pyruvate + Succinate  (cytosol)

65. 3-oxoacid CoA-transferase (Succinyl-CoA: 3-methylbutanoate)
   Succinyl-CoA + 3-Methylbutanoic acid <-> Succinate + Isovaleryl-CoA  (cytosol)
   Genes: AEN97870_1

66. 4-methyl-2-oxopentaoate dehydrogenase (ferredoxin)
   4-Methyl-2-oxopentanoate + CoA + Ferredoxin (oxidized form 4:2) <-> CO2 + H+ + Isovaleryl-CoA + Ferredoxin (reduced form 4:2)  (cytosol)

67. Propanoyl-CoA: succinate CoA-transferase, EC 2.8.3.1
   Propanoyl-CoA + Succinate -> Propionate (n-C3:0) + Succinyl-CoA  (cytosol)
   Genes: AEN97870_1

68. Acetate-CoA ligase (ADP-forming), EC 6.2.1.13
   ATP + CoA + Propionate (n-C3:0) -> ADP + Phosphate + Propanoyl-CoA  (cytosol)

69. 2-methylcitrate synthase, EC 2.3.3.5
   H2O + Oxaloacetate + Propanoyl-CoA -> 2-Methylcitrate + CoA + H+  (cytosol)
   Genes: AEN96709_1 or AEN97856_1 or AEN98151_1

70. Phosphate acetyltransferase, EC 2.3.1.8
   Phosphate + Propanoyl-CoA -> CoA + Propanoyl phosphate  (cytosol)
   Genes: AEN97984_1

71. Propionate kinase, EC 2.7.2.15
   ADP + Propanoyl phosphate <-> ATP + Propionate (n-C3:0)  (cytosol)
   Genes: AEN97087_1

72. Methylmalonyl-CoA decarboxylase, EC 4.1.1.9
   H+ + (S)-Methylmalonyl-CoA -> CO2 + Propanoyl-CoA  (cytosol)

73. D-mannonate hydrolyase, EC 4.2.1.8
   D-Mannonate -> 2-Dehydro-3-deoxy-D-gluconate + H2O  (cytosol)
   Genes: AEN95366_1

74. Phosphofructokinase, EC 2.7.1.56
   ATP + D-Tagatose 6-phosphate -> ADP + H+ + D-Tagatose 1,6-biphosphate  (cytosol)
   Genes: AEN95845_1 or AEN96069_1

75. Phosphomannomutase, EC 5.4.2.8
   D-Mannose 1-phosphate <-> D-Mannose 6-phosphate  (cytosol)
   Genes: AEN97405_1 or AEN97417_1

76. Mannose 6-phosphate phosphatase
   H2O + D-Mannose 6-phosphate -> D-Mannose + Phosphate  (cytosol)
   Genes: AEN95184_1

77. Hexokinase (D-mannose:ATP), EC 2.7.1.7
   ATP + D-Mannose -> ADP + H+ + D-Mannose 6-phosphate  (cytosol)

78. Phosphopentomutase, EC 5.4.2, 5.4.2.2, 5.4.2.7
   Alpha-D-Ribose 1-phosphate <-> Alpha-D-Ribose 5-phosphate  (cytosol)
   Genes: AEN96904_1 or AEN97417_1

79. Ribose 5-phosphate phosphatase
   H2O + Alpha-D-Ribose 5-phosphate -> Phosphate + D-Ribose  (cytosol)
   Genes: AEN95184_1

80. Ribokinase, EC 2.7.1.15
   ATP + D-Ribose -> ADP + H+ + Alpha-D-Ribose 5-phosphate  (cytosol)

81. Phosphopentomutase 2 (deoxyribose), EC 5.4.2.7
   2-Deoxy-D-ribose 1-phosphate <-> 2-Deoxy-D-ribose 5-phosphate  (cytosol)
   Genes: AEN96904_1

82. Deoxyribose-phosphate aldolase, EC 4.1.2.4
   2-Deoxy-D-ribose 5-phosphate -> Acetaldehyde + Glyceraldehyde 3-phosphate  (cytosol)
   Genes: AEN96839_1

83. L-rhamnose isomerase, EC 5.3.1.14
   L-Rhamnose <-> L-Rhamnulose  (cytosol)
   Genes: AEN96333_1

84. Rhamnulokinase, EC 2.7.1.5
   ATP + L-Rhamnulose -> ADP + H+ + L-Rhamnulose 1-phosphate  (cytosol)
   Genes: AEN96332_1

85. Sucrose hydrolyzing enzyme, EC 3.2.1.48
   H2O + Sucrose -> D-Fructose + D-Glucose  (cytosol)
   Genes: AEN96920_1

86. Xylose isomerase, EC 5.3.1.5
   D-Xylose <-> D-Xylulose  (cytosol)

87. Xylulokinase, EC 2.7.1.17
   ATP + D-Xylulose -> ADP + H+ + D-Xylulose 5-phosphate  (cytosol)
   Genes: AEN96289_1

88. Formyl-CoA Transferase, EC 2.8.3.16
   Formyl-CoA + Oxalate <-> Formate + Oxalyl-CoA  (cytosol)
   Genes: AEN97015_1

89. Oxalyl-CoA decarboxylase, EC 4.1.1.8
   H+ + Oxalyl-CoA -> CO2 + Formyl-CoA  (cytosol)

Genes: AEN95937_1, AEN96753_1, AEN95810_1, AEN97245_1, AEN97408_1, AEN96982_1, AEN96754_1, AEN96444_1, AEN95617_1, AEN96658_1, AEN96324_1, AEN95321_1, AEN95395_1, AEN95792_1, AEN95827_1, AEN96102_1, AEN96272_1, AEN96299_1, AEN96391_1, AEN96835_1, AEN95979_1, AEN96839_1, AEN95184_1, AEN96920_1, AEN97015_1, AEN98307_1, AEN97051_1, AEN97409_1, AEN97297_1, AEN95170_1, AEN96404_1, AEN97404_1, AEN98103_1, AEN95387_1, AEN95657_1, AEN96758_1, AEN96084_1, AEN96270_1, AEN97299_1, AEN97308_1, AEN95660_1, AEN96333_1, AEN97393_1, AEN97570_1, AEN95365_1, AEN96709_1, AEN97856_1, AEN98151_1, AEN95921_1, AEN95366_1, AEN97870_1, AEN95845_1, AEN96069_1, AEN96156_1, AEN96968_1, AEN97417_1, AEN98052_1, AEN97405_1, AEN97087_1, AEN96904_1, AEN97984_1, AEN96323_1, AEN96329_1, AEN96332_1, AEN96334_1, AEN96755_1, AEN95371_1, AEN95266_1, AEN96818_1, AEN97553_1, AEN97567_1, AEN96289_1